Gut microbiome atlas model msp_0935: Drug metabolism - other enzymes
Organism: Peptostreptococcus anaerobius (metagenomic species pangenome msp_0935)
10 reactions.
The model file names no subsystems; reactions are grouped by the subsystem or pathway that their identifiers have in BiGG, VMH, KEGG or MetaCyc, so a group may be only a fragment of its pathway.

- H2O + 2 H+ + 2-Fluoro-3-ureidopropionic acid → CO2 + NH3 + alpha-Fluoro-beta-alanine in the cytosol. alpha-fluoro-beta-ureidopropionic acid amidohydrolase (EC 3.5.1.6), no gene assigned.
- PRPP + 5-FU → PPi + 5-Fluorouridine monophosphate in the cytosol. 5-fluorouridine monophosphate:diphosphate (EC 2.4.2.10), no gene assigned.
- ATP + 5-Fluorouridine ⇌ ADP + 5-Fluorouridine monophosphate in the cytosol. ATP:5-fluorouridine 5'-phosphotransferase (EC 2.7.1.48), no gene assigned.
- ATP + Floxuridine → ADP + 5-Fluorodeoxyuridine monophosphate in the cytosol. ATP:5-fluorodeoxyuridine 5'-phosphotransferase (EC 2.7.1.21), no gene assigned.
- PRPP + Mercaptopurine ⇌ PPi + 6-Thioinosine 5'-monophosphate in the cytosol. 6-thioinosine 5'-monophosphate:diphosphate (EC 2.4.2.8), no gene assigned.
- H2O + NAD + 6-Thioinosine 5'-monophosphate ⇌ NADH + H+ + 6-Thioxanthine 5'-monophosphate in the cytosol. 6-thioinosine 5'-monophosphate:NAD+ oxidoreductase (EC 1.1.1.205), no gene assigned.
- PRPP + 6-Methylmercaptopurine → PPi + 6-Methylthioinosine-5'-monophosphate in the cytosol. 6-methylthiopurine 5'-monophosphate ribonucleotide:diphosphate (EC 2.4.2.8), no gene assigned.
- PRPP + Thioguanine ⇌ PPi + 6-Thioguanosine monophosphate in the cytosol. 6-thioguanosine monophosphate:diphosphate (EC 2.4.2.8), no gene assigned.
- PPi + AMP + L-Glutamate + H+ + 6-Thioguanosine monophosphate → H2O + ATP + L-Glutamine + 6-Thioxanthine 5'-monophosphate in the cytosol. 6-thioxanthine 5'-monophosphate:L-glutamine amido-ligase (EC 6.3.5.2), no gene assigned.
- H2O + SN-38G → Glucuronate + SN-38 in the cytosol. SN38 glucuronide glucuronosohydrolase (EC 3.2.1.31), no gene assigned.